I48 (AGStecher/OMM12-Resource): pyrimidine deoxyribonucleotide phosphorylation
Organism: Bacteroides caecimuris
13 reactions and 1 gene.

reaction | equation | compartment | EC | gene rule | PMID
rxn00107_c0: ATP:2'-deoxy-5-hydroxymethylcytidine-5'-diphosphate phosphotransferase | ATP + 2'-Deoxy-5-hydroxymethylcytidine-5'-diphosphate <-> ADP + 2'-Deoxy-5-hydroxymethylcytidine-5'-triphosphate | cytosol | 2.7.4.6 | - | -
rxn00117_c0: ATP:UDP phosphotransferase | ATP + UDP <-> ADP + UTP | cytosol | 2.7.4.6 | - | -
rxn00237_c0: ATP:GDP phosphotransferase | ATP + GDP <-> ADP + GTP | cytosol | 2.7.4.6 | - | -
rxn00238_c0: ATP:nucleoside-diphosphate phosphotransferase | ATP + NDP <-> ADP + NTP | cytosol | 2.7.4.6 | - | -
rxn00409_c0: ATP:CDP phosphotransferase | ATP + CDP <-> ADP + CTP | cytosol | 2.7.4.6 | - | -
rxn00515_c0: ATP:IDP phosphotransferase | ATP + IDP <-> ADP + ITP | cytosol | 2.7.4.6 | - | -
rxn00839_c0: ATP:dADP phosphotransferase | ATP + dADP <-> ADP + dATP | cytosol | 2.7.4.6 | - | -
rxn01353_c0: ATP:dGDP phosphotransferase | ATP + dGDP <-> ADP + dGTP | cytosol | 2.7.4.6 | - | -
rxn01512_c0: ATP:dTDP phosphotransferase | ATP + dTDP <-> ADP + TTP | cytosol | 2.7.4.6 | - | -
rxn01673_c0: ATP:dCDP phosphotransferase | ATP + dCDP <-> ADP + dCTP | cytosol | 2.7.4.6 | - | -
rxn01678_c0: ATP:dUDP phosphotransferase | ATP + dUDP <-> ADP + dUTP | cytosol | 2.7.4.6 | - | -
rxn02517_c0: ATP:dIDP phosphotransferase | ATP + dIDP <-> ADP + dITP | cytosol | 2.7.4.6 | - | -
rxn06630_c0: ATP:deoxynucleoside-phosphate phosphotransferase | ATP + Deoxynucleoside phosphate <-> ADP + Deoxynucleoside diphosphate | cytosol | 2.7.4.25, 2.7.4.14, 2.7.4.13 | QQR16652_1 | -